One subsystem of AGORA2 Streptococcus pneumoniae GA04216, a genome-scale metabolic model of Streptococcus pneumoniae GA04216, version 2.01: 7 reactions and 2 genes.

- Fe2+ + Protoporphyrin → 2 proton + Protoheme in the cytosol. Ferrochelatase, Cytosol, encoded by CN21_RS07730. MetaNetX MNXR70157.
- L-Glutamate 1-semialdehyde ⇌ 5-Amino-4-oxopentanoate in the cytosol. glutamate-1-semialdehyde aminotransferase (EC 5.4.3.8), no gene assigned. MetaNetX MNXR2422.
- 2 5-Amino-4-oxopentanoate → 2 Water + proton + Porphobilinogen in the cytosol. Porphobilinogen Synthase (EC 4.2.1.24), no gene assigned. Rhea 24067; KEGG R00036; MetaNetX MNXR103095.
- Water + 4 Porphobilinogen → Hydroxymethylbilane + 4 Ammonium in the cytosol. Hydroxymethylbilane Synthase (EC 2.5.1.61, 4.3.1.8), no gene assigned. Rhea 13188; KEGG R00084; MetaNetX MNXR100658.
- Hydroxymethylbilane → Water + Uroporphyrinogen III in the cytosol. Uroporphyrinogen-Iii Synthase (EC 4.2.1.75), no gene assigned. KEGG R03165; MetaNetX MNXR105139.
- 4 proton + Uroporphyrinogen III → 4 Carbon dioxide + Coproporphyrinogen III in the cytosol. Uroporphyrinogen Decarboxylase (Uroporphyrinogen Iii) (EC 4.1.1.37), no gene assigned. KEGG R03197; MetaNetX MNXR105140.
- Coproporphyrinogen III + 2 proton + O2 → 2 Carbon dioxide + 2 Water + Protoporphyrinogen IX in the cytosol. Coproporphyrinogen Oxidase (O2 Required) (EC 1.3.3.3), encoded by CN21_RS09365. Rhea 18260; KEGG R03220; MetaNetX MNXR96880.

Subsystem: Heme synthesis